EMBL GEMs Lactococcus lactis subsp lactis Il1403 IL1403: Carbohydrates and related molecules
Organism: Lactococcus lactis subsp lactis Il1403 IL1403
10 reactions and 8 genes.
The model file names no subsystems; reactions are grouped by the subsystem or pathway that their identifiers have in BiGG, VMH, KEGG or MetaCyc, so a group may be only a fragment of its pathway.

1. Arabinose reductase, EC 1.1.1.2, 1.1.1.21
   L-Arabinose + H+ + Nicotinamide adenine dinucleotide phosphate - reduced <=> Nicotinamide adenine dinucleotide phosphate + L Arabinitol  (cytosol)
   Genes: NP_266489.1

2. Beta glucosidase  cellobiose, EC 3.2.1.21, 3.2.1.74
   H2O + Cellobiose => 2 D-Glucose  (extracellular space)
   Genes: NP_267827.1

3. Beta glucosidase  methyl alpha D glucoside, EC 3.2.1.21
   H2O + Alpha Methyl D glucoside => D-Glucose + Methanol  (extracellular space)
   Genes: NP_267827.1

4. Beta glucosidase, EC 3.2.1.21
   H2O + Beta Methylglucoside => D-Glucose + Methanol  (extracellular space)
   Genes: NP_267827.1

5. Glyoxalate carboligase, EC 4.1.1.47
   2 Glyoxylate + H+ => CO2 + 2 Hydroxy 3 oxopropanoate  (cytosol)
   Genes: NP_268201.1

6. 2 hydroxy 3 oxopropionate reductase  NAD, EC 1.1.1, 1.1.1.60
   (R)-Glycerate + Nicotinamide adenine dinucleotide <=> H+ + Nicotinamide adenine dinucleotide - reduced + 2 Hydroxy 3 oxopropanoate  (cytosol)
   Genes: NP_268372.1

7. Gluconokinase, EC 2.7.1.12
   ATP + D Gluconate => 6-Phospho-D-gluconate + ADP + H+  (cytosol)
   Genes: NP_268341.1

8. Maltodextrin glucosidase  dextrin
   2 H2O + Dextrin => 2 D-Glucose  (cytosol)
   Genes: NP_267837.1

9. B phosphoglucomutase, EC 5.4.2.6
   Beta D glucose 6 phosphate <=> Beta D Glucose 1 phosphate  (cytosol)
   Genes: NP_266585.1

10. Salicin 6 phosphate glucohydrolase, EC 3.2.1.86
   H2O + Salicin 6-phosphate => D-Glucose 6-phosphate + 2 Hydroxymethyl phenol  (cytosol)
   Genes: NP_266331.1

Genes: NP_266489.1, NP_267827.1, NP_268201.1, NP_268341.1, NP_268372.1, NP_267837.1, NP_266585.1, NP_266331.1